One subsystem of Path2Models BMID000000142490, a genome-scale metabolic model of Escherichia coli O7:K1 str. CE10: 4 reactions and 5 genes.
The model assigns no subsystems; reactions are grouped by the KEGG pathway of their KEGG reaction, so a group may be only a fragment of its pathway. Arrows are two-way because the pipeline did not curate directions.

1. dienelactone hydrolase, EC 3.1.1.45
   H2O + 3-Chloro-2-methyldienelactone <-> H(+) + 3-chloro-2-methyl-maleylacetate  (intracellular)
   Genes: CE10_3532 or CE10_4485

2. dienelactone hydrolase, EC 3.1.1.-, 3.1.1.45
   H2O + 2-chloro-5-methyl-dienelactone <-> H(+) + 2-chloro-5-methyl-maleylacetate  (intracellular)
   Genes: CE10_3532 or CE10_4485

3. Toluene,NADPH:oxogen oxidoreductase (3-hydroxylating), EC 1.14.13.-
   H2O + 3-phenylphenol + NADP(+) <-> H(+) + dioxygen + NADPH + toluene  (intracellular)
   Genes: CE10_0741

4. toluene,NADH:oxygen oxidoreductase (1,2-hydroxylating), EC 1.14.12.11
   H(+) + NADH(2-) + dioxygen + toluene <-> toluene-cis-1,2-dihydrodiol + NAD(+)  (intracellular)
   Genes: CE10_2972 or CE10_2974

Subsystem: Toluene degradation